KBase model GCF_000012985.1: Glycolysis / Gluconeogenesis
Organism: Hahella chejuensis KCTC 2396
22 reactions and 34 genes.
The model file names no subsystems; reactions are grouped by the subsystem or pathway that their identifiers have in BiGG, VMH, KEGG or MetaCyc, so a group may be only a fragment of its pathway.

1. ATP:oxaloacetate carboxy-lyase (transphosphorylating;phosphoenolpyruvate-forming) (rxn00247_c0), EC 4.1.1.49
   ATP + Oxaloacetate => ADP + CO2 + Phosphoenolpyruvate  (cytosol)
   Genes: HCH_RS02560

2. ATP:pyruvate 2-O-phosphotransferase (rxn00148_c0), EC 2.7.1.40
   ATP + Pyruvate <=> ADP + Phosphoenolpyruvate + H+  (cytosol)
   Genes: HCH_RS01960

3. 2-phospho-D-glycerate hydro-lyase (phosphoenolpyruvate-forming) (rxn00459_c0), EC 4.2.1.11
   2-Phospho-D-glycerate <=> H2O + Phosphoenolpyruvate  (cytosol)
   Genes: HCH_RS08450

4. (S)-Lactate:NAD+ oxidoreductase (rxn00499_c0), EC 1.1.1.27
   NAD + L-Lactate <=> NADH + Pyruvate + H+  (cytosol)
   Genes: HCH_RS07600

5. pyruvate:thiamin diphosphate acetaldehydetransferase (decarboxylating) (rxn00011_c0), EC 1.2.4.1, 2.2.1.6, 4.1.1.1
   Pyruvate + TPP + H+ => CO2 + 2-Hydroxyethyl-ThPP  (cytosol)
   Genes: HCH_RS08980 or (HCH_RS30950 and HCH_RS26595 and HCH_RS30955 and HCH_RS26590) or HCH_RS05715

6. 2-(alpha-Hydroxyethyl)thiamine diphosphate:lipoamide (rxn02342_c0), EC 1.2.4.1
   Lipoamide + 2-Hydroxyethyl-ThPP <=> TPP + S-Acetyldihydrolipoamide  (cytosol)
   Genes: HCH_RS05715

7. rxn00544 (rxn00544_c0), EC 4.1.1.1
   TPP + Acetaldehyde <=> 2-Hydroxyethyl-ThPP  (cytosol)
   Genes: HCH_RS08980

8. acetyl-CoA:enzyme N6-(dihydrolipoyl)lysine S-acetyltransferase (rxn01871_c0), EC 2.3.1.12
   Acetyl-CoA + Dihydrolipoamide <=> CoA + S-Acetyldihydrolipoamide  (cytosol)
   Genes: HCH_RS05720

9. 2-Phospho-D-glycerate 2,3-phosphomutase (rxn01106_c0), EC 5.4.2.1, 5.4.2.11, 5.4.2.12
   2-Phospho-D-glycerate <=> 3-Phosphoglycerate  (cytosol)
   Genes: HCH_RS06095

10. ATP:3-phospho-D-glycerate 1-phosphotransferase (rxn01100_c0), EC 2.7.2.3
   ATP + 3-Phosphoglycerate <=> ADP + 1,3-Bisphospho-D-glycerate  (cytosol)
   Genes: HCH_RS06945

11. D-Glyceraldehyde-3-phosphate:NAD+ oxidoreductase(phosphorylating) (rxn00781_c0), EC 1.2.1.12, 1.2.1.59
   NAD + Phosphate + Glyceraldehyde3-phosphate <=> NADH + H+ + 1,3-Bisphospho-D-glycerate  (cytosol)
   Genes: HCH_RS01965 and HCH_RS20880 and HCH_RS01245

12. 3-Phospho-D-glyceroyl phosphate phosphohydrolase (rxn01103_c0), EC 3.6.1.7
   H2O + 1,3-Bisphospho-D-glycerate => Phosphate + H+ + 3-Phosphoglycerate  (cytosol)
   Genes: HCH_RS20260

13. D-Glyceraldehyde-3-phosphate:NADP+ oxidoreductase(phosphorylating) (rxn00782_c0), EC 1.2.1.13, 1.2.1.59
   NADPH + H+ + 1,3-Bisphospho-D-glycerate => NADP + Phosphate + Glyceraldehyde3-phosphate  (cytosol)
   Genes: HCH_RS12135

14. D-glyceraldehyde-3-phosphate aldose-ketose-isomerase (rxn00747_c0), EC 5.3.1.1
   Glyceraldehyde3-phosphate <=> Glycerone-phosphate  (cytosol)
   Genes: HCH_RS05550

15. Ethanol:NAD+ oxidoreductase (rxn00543_c0), EC 1.1.1.1, 1.1.1.71
   NAD + Ethanol <=> NADH + H+ + Acetaldehyde  (cytosol)
   Genes: HCH_RS22715 and HCH_RS16950 and HCH_RS28500

16. Acetaldehyde:NAD+ oxidoreductase (rxn00506_c0), EC 1.2.1.3, 1.2.1.5
   H2O + NAD + Acetaldehyde => NADH + Acetate + 2 H+  (cytosol)
   Genes: HCH_RS03285 and HCH_RS04570 and HCH_RS08385 and HCH_RS14225 and HCH_RS28505 and HCH_RS28365

17. Acetate:CoA ligase (AMP-forming) (rxn00175_c0), EC 6.2.1.1
   ATP + CoA + Acetate <=> PPi + AMP + Acetyl-CoA + H+  (cytosol)
   Genes: HCH_RS22800 and HCH_RS21545

18. alpha-D-Glucose 1-phosphate 1,6-phosphomutase (rxn00704_c0), EC 5.4.2.2, 5.4.2.5
   Glucose-1-phosphate <=> D-glucose-6-phosphate  (cytosol)
   Genes: HCH_RS04625

19. alpha-D-Glucose 6-phosphate ketol-isomerase (rxn01977_c0), EC 5.1.3.15, 5.3.1.9
   D-glucose-6-phosphate <=> beta-D-Glucose 6-phosphate  (cytosol)
   Genes: HCH_RS28250

20. beta-D-Glucose 6-phosphate ketol-isomerase (rxn02380_c0), EC 5.3.1.9
   beta-D-Glucose 6-phosphate <=> D-fructose-6-phosphate  (cytosol)
   Genes: HCH_RS28250

21. ATP:beta-D-glucose 6-phosphotransferase (rxn01169_c0), EC 2.7.1.1, 2.7.1.2
   ATP + beta-D-Glucose <=> ADP + H+ + beta-D-Glucose 6-phosphate  (cytosol)
   Genes: HCH_RS01975

22. D-glucose 1-epimerase (rxn01171_c0), EC 5.1.3.3
   D-Glucose <=> beta-D-Glucose  (cytosol)
   Genes: HCH_RS09305